Pyruvate metabolism in Arthrobacter phenanthrenivorans (strain DSM 18606 / JCM 16027 / LMG 23796 / Sphe3)
Subsystem of Path2Models BMID000000141893, a genome-scale metabolic model of Arthrobacter phenanthrenivorans (strain DSM 18606 / JCM 16027 / LMG 23796 / Sphe3). It holds 44 reactions and 98 genes.
The model assigns no subsystems; reactions are grouped by the KEGG pathway of their KEGG reaction, so a group may be only a fragment of its pathway. Arrows are two-way because the pipeline did not curate directions.

reaction | equation | compartment | EC | gene rule | PMID
MNXR341_i: Acetyl-CoA:acetyl-CoA C-acetyltransferase | CoA + acetoacetyl-CoA(4-) <-> 2 acetyl-CoA(4-) | intracellular | 2.3.1.16, 2.3.1.9 | Asphe3_05390 or Asphe3_18290 or Asphe3_18660 or Asphe3_28310 | -
MNXR15075_i: acetyl-CoA:enzyme N6-(dihydrolipoyl)lysine S-acetyltransferase | dihydrolipoylprotein + acetyl-CoA(4-) <-> CoA + [Dihydrolipoyllysine-residue acetyltransferase] S-acetyldihydrolipoyllysine | intracellular | 2.3.1.12 | Asphe3_00690 or Asphe3_13740 or Asphe3_30510 or Asphe3_38490 or Asphe3_00700 or Asphe3_00710 or Asphe3_07180 or Asphe3_12670 or Asphe3_13720 or Asphe3_13730 or Asphe3_15880 or Asphe3_23320 or Asphe3_30520 or Asphe3_30530 or Asphe3_38500 or Asphe3_38510 | -
MNXR59470_i: R03270 | H(+) + [Dihydrolipoyllysine-residue acetyltransferase] S-acetyldihydrolipoyllysine + Thiamine diphosphate <-> 2-Hydroxyethyl-ThPP + Enzyme N6-(lipoyl)lysine | intracellular | 1.2.4.1 | Asphe3_00700 or Asphe3_00710 or Asphe3_13720 or Asphe3_13730 or Asphe3_23320 or Asphe3_30520 or Asphe3_30530 or Asphe3_38500 or Asphe3_38510 or Asphe3_00690 or Asphe3_07180 or Asphe3_12670 or Asphe3_13740 or Asphe3_15880 or Asphe3_30510 or Asphe3_38490 | -
MNXR59103_i: pyruvate:thiamin diphosphate acetaldehydetransferase (decarboxylating) | H(+) + H(+) + pyruvate + Thiamine diphosphate <-> CO(2) + 2-Hydroxyethyl-ThPP | intracellular | 1.2.4.1, 2.2.1.6, 4.1.1.1 | Asphe3_00700 or Asphe3_00710 or Asphe3_13720 or Asphe3_13730 or Asphe3_23320 or Asphe3_30520 or Asphe3_30530 or Asphe3_38500 or Asphe3_38510 or Asphe3_08870 or Asphe3_24060 or Asphe3_24070 or Asphe3_00690 or Asphe3_07180 or Asphe3_12670 or Asphe3_13740 or Asphe3_15880 or Asphe3_30510 or Asphe3_38490 or MetaCyc_GJHZ_71_MONOMER or MetaCyc_GJHZ_718_MONOMER or MetaCyc_GJHZ_1264_MONOMER or MetaCyc_GJHZ_1369_MONOMER or MetaCyc_GJHZ_1370_MONOMER or MetaCyc_GJHZ_3044_MONOMER or MetaCyc_GJHZ_3045_MONOMER or MetaCyc_GJHZ_3837_MONOMER or MetaCyc_GJHZ_3838_MONOMER or MetaCyc_GJHZ_70_MONOMER or MetaCyc_GJHZ_2325_MONOMER | -
MNXR55831_i: GTP:oxaloacetate carboxy-lyase (adding GTP;phosphoenolpyruvate-forming) | H(+) + oxaloacetate + GTP <-> CO(2) + GDP(2-) + phosphoenolpyruvate | intracellular | 4.1.1.32 | Asphe3_07200 or Asphe3_06370 or MetaCyc_GJHZ_720_MONOMER | -
MNXR57656_i: ITP:oxaloacetate carboxy-lyase (adding ITP; phosphoenolpyruvate-forming) | H(+) + CO(2) + phosphoenolpyruvate + IDP <-> ITP(3-) + oxaloacetate | intracellular | 4.1.1.32, 4.1.1.49 | Asphe3_07200 or Asphe3_06370 | -
MNXR4112_i: Pyruvate:carbon-dioxide ligase (ADP-forming) | pyruvate + ATP + bicarbonate <-> H(+) + oxaloacetate + ADP + phosphate | intracellular | 6.4.1.1 | Asphe3_15280 or MetaCyc_GJHZ_1525_MONOMER | -
MNXR4381_i: phosphate:oxaloacetate carboxy-lyase (adding phosphate;phosphoenolpyruvate-forming) | H(+) + oxaloacetate + phosphate <-> CO(2) + H2O + phosphoenolpyruvate | intracellular | 4.1.1.31 | Asphe3_06370 or Asphe3_07200 | -
MNXR3470_i: (S)-malate:NAD+ oxidoreductase (decarboxylating) | NAD(+) + (S)-malate <-> NADH(2-) + CO(2) + pyruvate | intracellular | 1.1.1.38, 1.1.1.39, 1.1.1.40, 4.1.1.3 | Asphe3_33480 or Asphe3_38200 or MetaCyc_GJHZ_120_MONOMER or MetaCyc_GJHZ_3340_MONOMER or MetaCyc_GJHZ_3807_MONOMER | -
MNXR35807_i: pyruvate:ubiquinone oxidoreductase | H2O + pyruvate + Ubiquinone <-> CO(2) + acetate + Ubiquinol | intracellular | 1.2.5.1 | Asphe3_07730 | -
MNXR390_i: ATP:acetate phosphotransferase | acetyl phosphate(2-) + ADP <-> acetate + ATP | intracellular | 2.7.2.1, 2.7.2.15 | Asphe3_31710 or MetaCyc_GJHZ_3163_MONOMER | -
MNXR56306_i: ATP:acetate adenylyltransferase | H(+) + acetate + ATP <-> diphosphate(3-) + acetyl AMP | intracellular | 6.2.1.1 | Asphe3_00720 or Asphe3_32980 | -
MNXR56276_i: acetyl adenylate:CoA acetyltransferase | H(+) + AMP + acetyl-CoA(4-) <-> CoA + acetyl AMP | intracellular | 6.2.1.1 | Asphe3_00720 or Asphe3_32980 | -
MNXR8294_i: diphosphate:acetate phosphotransferase | acetyl phosphate(2-) + phosphate <-> diphosphate(3-) + acetate | intracellular | 2.7.2.12 | Asphe3_31710 | -
MNXR461_i: Acetyl phosphate phosphohydrolase | H2O + acetyl phosphate(2-) <-> H(+) + acetate + phosphate | intracellular | 3.6.1.7 | Asphe3_09200 | -
MNXR9724_i: Acetate:CoA ligase (ADP-forming) | CoA + acetate + ATP <-> acetyl-CoA(4-) + ADP + phosphate | intracellular | 6.2.1.13 | Asphe3_00720 or Asphe3_32980 | -
MNXR3135_i: acetyl-CoA:3-methyl-2-oxobutanoate C-acetyltransferase (thioester-hydrolysing, carboxymethyl-forming) | H2O + acetyl-CoA(4-) + 3-methyl-2-oxobutanoate <-> H(+) + CoA + (2S)-2-isopropylmalate(2-) | intracellular | 2.3.3.13, 4.1.3.12 | Asphe3_19550 or MetaCyc_GJHZ_1950_MONOMER | -
MNXR4502_i: acetyl-CoA:phosphate acetyltransferase | CoA + acetyl phosphate(2-) <-> acetyl-CoA(4-) + phosphate | intracellular | 2.3.1.8 | Asphe3_31730 or MetaCyc_GJHZ_3165_MONOMER | -
MNXR3388_i: acetyl-CoA:glyoxylate C-acetyltransferase (thioester-hydrolysing, carboxymethyl-forming) | H2O + acetyl-CoA(4-) + glyoxylate <-> H(+) + CoA + (S)-malate | intracellular | 2.3.3.9, 4.1.3.2 | Asphe3_06070 or Asphe3_30800 or Asphe3_33490 or MetaCyc_GJHZ_607_MONOMER or MetaCyc_GJHZ_3072_MONOMER or MetaCyc_GJHZ_3341_MONOMER | -
MNXR2338_i: (S)-malate hydro-lyase (fumarate-forming) | H2O + fumarate(2-) <-> (S)-malate | intracellular | 4.2.1.2 | Asphe3_12090 or MetaCyc_GJHZ_1206_MONOMER | -
MNXR59231_i: (S)-Malate:(acceptor) oxidoreductase | H(+) + FAD + (S)-malate <-> H(+) + FADH2 + oxaloacetate | intracellular | 1.1.5.4, 1.1.99.16 | Asphe3_24170 | -
MNXR6946_i: (S)-Lactate:oxaloacetate oxidoreductase | pyruvate + (S)-malate <-> (S)-lactate + oxaloacetate | intracellular | 1.1.99.7 | Asphe3_32710 or Asphe3_38070 | -
MNXR3215_i: (S)-Lactate:NAD+ oxidoreductase | H(+) + NADH(2-) + pyruvate <-> (S)-lactate + NAD(+) | intracellular | 1.1.1.27 | Asphe3_38070 or Asphe3_32710 or MetaCyc_GJHZ_120_MONOMER | -
MNXR3190_i: (S)-Lactate:ferricytochrome-c 2-oxidoreductase | 2 H(+) + pyruvate + 2 ferrocytochrome c <-> (S)-lactate + 2 ferricytochrome c | intracellular | 1.1.2.3 | Asphe3_32710 or Asphe3_38070 | -
MNXR60456_i: enzyme N6-(dihydrolipoyl)lysine:NAD+ oxidoreductase | H(+) + NADH(2-) + Enzyme N6-(lipoyl)lysine <-> dihydrolipoylprotein + NAD(+) | intracellular | 1.8.1.4 | Asphe3_07180 or Asphe3_12670 or Asphe3_15880 or Asphe3_15870 or Asphe3_25090 or Asphe3_00690 or Asphe3_00700 or Asphe3_00710 or Asphe3_13720 or Asphe3_13730 or Asphe3_13740 or Asphe3_23320 or Asphe3_30510 or Asphe3_30520 or Asphe3_30530 or Asphe3_38490 or Asphe3_38500 or Asphe3_38510 | -
MNXR3205_i: (R)-Lactaldehyde:NAD+ 2-oxidoreductase | H2O + NAD(+) + (R)-lactaldehyde <-> 2 H(+) + NADH(2-) + (R)-lactate | intracellular | 1.2.1.21, 1.2.1.23 | - | -
MNXR2772_i: (R)-S-Lactoylglutathione hydrolase | H(+) + (R)-lactate + glutathione <-> (R)-S-lactoylglutathionate(1-) + H2O | intracellular | 3.1.2.6 | - | -
MNXR3231_i: (R)-S-Lactoylglutathione methylglyoxal-lyase (isomerizing) | methylglyoxal + glutathione <-> (R)-S-lactoylglutathionate(1-) | intracellular | 4.4.1.5 | MetaCyc_GJHZ_1571_MONOMER or MetaCyc_GJHZ_2884_MONOMER | -
MNXR3212_i: (R)-Lactate:NAD+ oxidoreductase | H(+) + NADH(2-) + pyruvate <-> (R)-lactate + NAD(+) | intracellular | 1.1.1.28 | MetaCyc_GJHZ_2397_MONOMER | -
MNXR657_i: Acetaldehyde:NAD+ oxidoreductase | H2O + acetaldehyde + NAD(+) <-> 2 H(+) + NADH(2-) + acetate | intracellular | 1.17.1.4, 1.2.1.18, 1.2.1.19, 1.2.1.21, 1.2.1.22, 1.2.1.24, 1.2.1.28, 1.2.1.3, 1.2.1.31, 1.2.1.32, 1.2.1.36, 1.2.1.39, 1.2.1.41, 1.2.1.46, 1.2.1.47, 1.2.1.48, 1.2.1.5, 1.2.1.69, 1.2.1.8, 1.5.1.12 | MetaCyc_GJHZ_4009_MONOMER or MetaCyc_GJHZ_125_MONOMER or MetaCyc_GJHZ_157_MONOMER or MetaCyc_GJHZ_467_MONOMER or MetaCyc_GJHZ_1757_MONOMER or MetaCyc_GJHZ_2918_MONOMER | -
MNXR658_i: Acetaldehyde:NADP+ oxidoreductase | H2O + NADP(+) + acetaldehyde <-> 2 H(+) + acetate + NADPH | intracellular | 1.2.1.3, 1.2.1.4, 1.2.1.5 | - | -
MNXR353_i: acetaldehyde:NAD+ oxidoreductase (CoA-acetylating) | H(+) + NADH(2-) + acetyl-CoA(4-) <-> CoA + acetaldehyde + NAD(+) | intracellular | 1.2.1.10 | - | -
MNXR3464_i: (S)-malate:NAD+ oxidoreductase | H(+) + NADH(2-) + oxaloacetate <-> NAD(+) + (S)-malate | intracellular | 1.1.1.299, 1.1.1.37, 1.1.1.38 | MetaCyc_GJHZ_3794_MONOMER | -
MNXR3468_i: (S)-malate:NADP+ oxidoreductase | H(+) + oxaloacetate + NADPH <-> NADP(+) + (S)-malate | intracellular | 1.1.1.299, 1.1.1.82 | MetaCyc_GJHZ_120_MONOMER | -
MNXR3471_i: (S)-Malate:NADP+ oxidoreductase(oxaloacetate-decarboxylating) | CO(2) + pyruvate + NADPH <-> NADP(+) + (S)-malate | intracellular | 1.1.1.38, 1.1.1.39, 1.1.1.40, 4.1.1.3 | MetaCyc_GJHZ_120_MONOMER or MetaCyc_GJHZ_3340_MONOMER or MetaCyc_GJHZ_3807_MONOMER | -
MNXR4383_i: ATP:oxaloacetate carboxy-lyase (transphosphorylating;phosphoenolpyruvate-forming) | CO(2) + ADP + phosphoenolpyruvate <-> ATP + oxaloacetate | intracellular | 4.1.1.49 | Asphe3_06370 or Asphe3_07200 | -
MNXR3932_i: oxaloacetate carboxy-lyase (pyruvate-forming) | H(+) + oxaloacetate <-> CO(2) + pyruvate | intracellular | 1.1.1.38, 1.1.1.40, 4.1.1.-, 4.1.1.3 | Asphe3_15280 | -
MNXR56605_i: pyruvate:ferredoxin 2-oxidoreductase (CoA-acetylating) | H(+) + CO(2) + reduced ferredoxin + acetyl-CoA(4-) <-> CoA + oxidized ferredoxin + pyruvate | intracellular | 1.2.7.-, 1.2.7.1 | Asphe3_00690 or Asphe3_00700 or Asphe3_00710 or Asphe3_07180 or Asphe3_12670 or Asphe3_13720 or Asphe3_13730 or Asphe3_13740 or Asphe3_15880 or Asphe3_23320 or Asphe3_30510 or Asphe3_30520 or Asphe3_30530 or Asphe3_38490 or Asphe3_38500 or Asphe3_38510 | -
MNXR4545_i: ATP:pyruvate 2-O-phosphotransferase | pyruvate + ATP <-> H(+) + ADP + phosphoenolpyruvate | intracellular | 2.7.1.40 | Asphe3_16730 or Asphe3_22700 or Asphe3_01430 or Asphe3_17560 or Asphe3_17570 or Asphe3_19770 or Asphe3_20960 or MetaCyc_GJHZ_1669_MONOMER | -
MNXR4414_i: ATP:pyruvate,water phosphotransferase | H2O + pyruvate + ATP <-> 2 H(+) + AMP + phosphoenolpyruvate + phosphate | intracellular | 2.7.9.2 | Asphe3_01430 or Asphe3_17560 or Asphe3_17570 or Asphe3_19770 or Asphe3_20960 or Asphe3_16730 or MetaCyc_GJHZ_1751_MONOMER or MetaCyc_GJHZ_1752_MONOMER or MetaCyc_GJHZ_1972_MONOMER or MetaCyc_GJHZ_143_MONOMER or MetaCyc_GJHZ_2090_MONOMER | -
MNXR15015_i: NTP:pyruvate O2-phosphotransferase | pyruvate + ribonucleoside triphosphate <-> ribonucleoside diphosphate + phosphoenolpyruvate | intracellular | 2.7.1.40 | Asphe3_16730 or Asphe3_01430 or Asphe3_17560 or Asphe3_17570 or Asphe3_19770 or Asphe3_20960 | -
MNXR4175_i: Acetyl-CoA:formate C-acetyltransferase | CoA + pyruvate <-> acetyl-CoA(4-) + formate | intracellular | 1.97.1.4, 2.3.1.54 | Asphe3_00690 or Asphe3_00700 or Asphe3_00710 or Asphe3_07180 or Asphe3_12670 or Asphe3_13720 or Asphe3_13730 or Asphe3_13740 or Asphe3_15880 or Asphe3_23320 or Asphe3_30510 or Asphe3_30520 or Asphe3_30530 or Asphe3_38490 or Asphe3_38500 or Asphe3_38510 | -
MNXR358_i: Acetyl-CoA:carbon-dioxide ligase (ADP-forming) | H(+) + malonyl-CoA(5-) + ADP + phosphate <-> acetyl-CoA(4-) + ATP + bicarbonate | intracellular | 6.4.1.2 | Asphe3_16820 or Asphe3_06680 or Asphe3_12820 or Asphe3_13770 | -
MNXR35686_i: Succinate:ubiquinone oxidoreductase | succinate(2-) + Ubiquinone <-> Ubiquinol + fumarate(2-) | intracellular | 1.3.5.1 | Asphe3_11600 or Asphe3_11610 or Asphe3_11620 or Asphe3_11630 | -

Genes: Asphe3_00700, Asphe3_00710, Asphe3_13720, Asphe3_13730, Asphe3_23320, Asphe3_30520, Asphe3_30530, Asphe3_38500, Asphe3_38510, Asphe3_08870, Asphe3_24060, Asphe3_24070, Asphe3_00690, Asphe3_07180, Asphe3_12670, Asphe3_13740, Asphe3_15880, Asphe3_30510, Asphe3_38490, MetaCyc_GJHZ_71_MONOMER, MetaCyc_GJHZ_718_MONOMER, MetaCyc_GJHZ_1264_MONOMER, MetaCyc_GJHZ_1369_MONOMER, MetaCyc_GJHZ_1370_MONOMER, MetaCyc_GJHZ_3044_MONOMER, MetaCyc_GJHZ_3045_MONOMER, MetaCyc_GJHZ_3837_MONOMER, MetaCyc_GJHZ_3838_MONOMER, MetaCyc_GJHZ_70_MONOMER, MetaCyc_GJHZ_2325_MONOMER, Asphe3_38070, Asphe3_32710, MetaCyc_GJHZ_120_MONOMER, Asphe3_16730, Asphe3_22700, Asphe3_01430, Asphe3_17560, Asphe3_17570, Asphe3_19770, Asphe3_20960, MetaCyc_GJHZ_1669_MONOMER, Asphe3_15870, Asphe3_25090, Asphe3_07200, Asphe3_06370, MetaCyc_GJHZ_720_MONOMER, Asphe3_12090, MetaCyc_GJHZ_1206_MONOMER, Asphe3_15280, MetaCyc_GJHZ_1525_MONOMER, Asphe3_05390, Asphe3_18290, Asphe3_18660, Asphe3_28310, Asphe3_19550, MetaCyc_GJHZ_1950_MONOMER, Asphe3_31730, MetaCyc_GJHZ_3165_MONOMER, Asphe3_31710, MetaCyc_GJHZ_3163_MONOMER, MetaCyc_GJHZ_1751_MONOMER, MetaCyc_GJHZ_1752_MONOMER, MetaCyc_GJHZ_1972_MONOMER, MetaCyc_GJHZ_143_MONOMER, MetaCyc_GJHZ_2090_MONOMER, Asphe3_33480, Asphe3_38200, MetaCyc_GJHZ_3340_MONOMER, MetaCyc_GJHZ_3807_MONOMER, Asphe3_24170, Asphe3_06070, Asphe3_30800, Asphe3_33490, MetaCyc_GJHZ_607_MONOMER, MetaCyc_GJHZ_3072_MONOMER, MetaCyc_GJHZ_3341_MONOMER, Asphe3_07730, Asphe3_00720, Asphe3_32980, Asphe3_16820, Asphe3_06680, Asphe3_12820, Asphe3_13770, Asphe3_09200, Asphe3_11600, Asphe3_11610, Asphe3_11620, Asphe3_11630, MetaCyc_GJHZ_1571_MONOMER, MetaCyc_GJHZ_2884_MONOMER, MetaCyc_GJHZ_4009_MONOMER, MetaCyc_GJHZ_125_MONOMER, MetaCyc_GJHZ_157_MONOMER, MetaCyc_GJHZ_467_MONOMER, MetaCyc_GJHZ_1757_MONOMER, MetaCyc_GJHZ_2918_MONOMER, MetaCyc_GJHZ_2397_MONOMER, MetaCyc_GJHZ_3794_MONOMER